One subsystem of Generic genome-scale metabolic model of Homo sapiens (QuantitativeBiology/ai-hackathon-humangem), a genome-scale metabolic model of Homo sapiens: 68 reactions and 9 genes.

- H2O + propanoyl-CoA → CoA + H+ + propanoate in the cytosol. Propanoyl-CoA hydrolase (EC 3.1.2.2), encoded by ACOT7. PMID 11013297, 11013297.
- H2O + lauroyl-CoA → CoA + H+ + lauric acid in the cytosol. Lauroyl-CoA hydrolase (EC 3.1.2.2), encoded by ACOT1 or ACOT7 or BAAT or ACOT13.
- H2O + tridecanoyl-CoA → CoA + H+ + tridecylic acid in the cytosol. Tridecanoyl-CoA hydrolase (EC 3.1.2.2), encoded by ACOT1 or ACOT7 or BAAT or ACOT13.
- H2O + myristoyl-CoA → CoA + H+ + myristic acid in the cytosol. Myristoyl-CoA hydrolase (EC 3.1.2.2), encoded by ACOT1 or ACOT7 or BAAT or ACOT13 or THEM4.
- (9E)-tetradecenoyl-CoA + H2O → (9E)-tetradecenoic acid + CoA + H+ in the cytosol. (9E)-tetradecenoyl-CoA hydrolase (EC 3.1.2.2), encoded by ACOT1 or ACOT7 or BAAT or ACOT13 or THEM4.
- (7Z)-tetradecenoyl-CoA + H2O → (7Z)-tetradecenoic acid + CoA + H+ in the cytosol. (7Z)-tetradecenoyl-CoA hydrolase (EC 3.1.2.2), encoded by ACOT1 or ACOT7 or BAAT or ACOT13 or THEM4.
- 5-tetradecenoyl-CoA + H2O → CoA + H+ + physeteric acid in the cytosol. 5-tetradecenoyl-CoA hydrolase (EC 3.1.2.2), encoded by ACOT1 or ACOT7 or BAAT or THEM4.
- H2O + pentadecanoyl-CoA → CoA + H+ + pentadecylic acid in the cytosol. Pentadecanoyl-CoA hydrolase (EC 3.1.2.2), encoded by ACOT1 or ACOT7 or BAAT or ACOT13 or THEM4.
- H2O + palmitoyl-CoA → CoA + H+ + palmitate in the cytosol. Palmitoyl-CoA hydrolase (EC 3.1.2.2), encoded by ACOT1 or ACOT7 or BAAT or ACOT13 or THEM4.
- H2O + palmitoleoyl-CoA → CoA + H+ + palmitolate in the cytosol. Palmitoleoyl-CoA hydrolase (EC 3.1.2.2), encoded by ACOT1 or ACOT7 or BAAT or ACOT13 or THEM4.
- 7-hexadecenoyl-CoA + H2O → 7-palmitoleic acid + CoA + H+ in the cytosol. 7-hexadecenoyl-CoA hydrolase (EC 3.1.2.2), encoded by ACOT1 or ACOT7 or BAAT or ACOT13 or THEM4.
- H2O + heptadecanoyl-CoA → CoA + H+ + margaric acid in the cytosol. Heptadecanoyl-CoA hydrolase (EC 3.1.2.2), encoded by ACOT1 or ACOT7 or BAAT or ACOT13 or THEM4.
- (10Z)-heptadecenoyl-CoA + H2O → (10Z)-heptadecenoic acid + CoA + H+ in the cytosol. (10Z)-heptadecenoyl-CoA hydrolase (EC 3.1.2.2), encoded by ACOT1 or ACOT7 or BAAT or THEM4.
- 9-heptadecenoyl-CoA + H2O → 9-heptadecylenic acid + CoA + H+ in the cytosol. 9-heptadecenoyl-CoA hydrolase (EC 3.1.2.2), encoded by ACOT1 or ACOT7 or BAAT or ACOT13 or THEM4.
- H2O + stearoyl-CoA → CoA + H+ + stearate in the cytosol. Stearoyl-CoA hydrolase (EC 3.1.2.2), encoded by ACOT1 or ACOT7 or BAAT or ACOT13 or THEM4. PMID 10092594, 9153233, 16103133, 16940157, 16103133, 16940157, 10578051, 16103133, 16940157, 16103133, 16940157, 16103133, 16940157, 16940157.
- (13Z)-octadecenoyl-CoA + H2O → (13Z)-octadecenoic acid + CoA + H+ in the cytosol. (13Z)-octadecenoyl-CoA hydrolase (EC 3.1.2.2), encoded by ACOT1 or ACOT7 or BAAT or ACOT13 or THEM4.
- cis-vaccenoyl-CoA + H2O → cis-vaccenic acid + CoA + H+ in the cytosol. Cis-vaccenoyl-CoA hydrolase (EC 3.1.2.2), encoded by ACOT1 or ACOT7 or BAAT or ACOT13 or THEM4.
- H2O + oleoyl-CoA → CoA + H+ + oleate in the cytosol. Oleoyl-CoA hydrolase (EC 3.1.2.2), encoded by ACOT1 or ACOT7 or BAAT or ACOT13 or THEM4.
- (9E)-octadecenoyl-CoA + H2O → CoA + elaidate + H+ in the cytosol. (9E)-octadecenoyl-CoA hydrolase (EC 3.1.2.2), encoded by ACOT1 or ACOT7 or BAAT or ACOT13 or THEM4.
- (7Z)-octadecenoyl-CoA + H2O → (7Z)-octadecenoic acid + CoA + H+ in the cytosol. (7Z)-octadecenoyl-CoA hydrolase (EC 3.1.2.2), encoded by ACOT1 or ACOT7 or BAAT or ACOT13 or THEM4.
- (6Z,9Z)-octadecadienoyl-CoA + H2O → (6Z,9Z)-octadecadienoic acid + CoA + H+ in the cytosol. (6Z,9Z)-octadecadienoyl-CoA hydrolase (EC 3.1.2.2), encoded by ACOT1 or ACOT7 or BAAT or ACOT13 or THEM4.
- H2O + nonadecanoyl-CoA → CoA + H+ + nonadecylic acid in the cytosol. Nonadecanoyl-CoA hydrolase (EC 3.1.2.2), encoded by ACOT1 or BAAT or ACOT6.
- eicosanoyl-CoA + H2O → CoA + eicosanoate + H+ in the cytosol. Eicosanoyl-CoA hydrolase (EC 3.1.2.2), encoded by ACOT1 or BAAT or ACOT6. PMID 10092594, 9153233, 16103133, 16940157, 16103133, 16940157, 10578051, 16103133, 16940157, 16103133, 16940157, 16103133, 16940157, 16940157.
- (13Z)-eicosenoyl-CoA + H2O → (13Z)-eicosenoic acid + CoA + H+ in the cytosol. (13Z)-eicosenoyl-CoA hydrolase (EC 3.1.2.2), encoded by ACOT1 or BAAT or ACOT6.
- (11Z)-eicosenoyl-CoA + H2O → cis-gondoic acid + CoA + H+ in the cytosol. (11Z)-eicosenoyl-CoA hydrolase (EC 3.1.2.2), encoded by ACOT1 or BAAT or ACOT6.
- 9-eicosenoyl-CoA + H2O → 9-eicosenoic acid + CoA + H+ in the cytosol. 9-eicosenoyl-CoA hydrolase (EC 3.1.2.2), encoded by ACOT1 or BAAT or ACOT6.
- (8Z,11Z)-eicosadienoyl-CoA + H2O → 8,11-eicosadienoic acid + CoA + H+ in the cytosol. (8Z,11Z)-eicosadienoyl-CoA hydrolase (EC 3.1.2.2), encoded by ACOT1 or BAAT or ACOT6.
- (5Z,8Z,11Z)-eicosatrienoyl-CoA + H2O → CoA + H+ + mead acid in the cytosol. (5Z,8Z,11Z)-eicosatrienoyl-CoA hydrolase (EC 3.1.2.2), encoded by ACOT1 or BAAT or ACOT6.
- H2O + heneicosanoyl-CoA → CoA + H+ + heneicosanoic acid in the cytosol. Heneicosanoyl-CoA hydrolase (EC 3.1.2.2), encoded by BAAT or ACOT6.
- docosanoyl-CoA + H2O → behenic acid + CoA + H+ in the cytosol. Docosanoyl-CoA hydrolase (EC 3.1.2.2), encoded by BAAT or ACOT6. PMID 10092594, 9153233, 16103133, 16940157, 16103133, 16940157, 10578051, 16103133, 16940157, 16103133, 16940157, 16103133, 16940157, 16940157.
- (13Z)-docosenoyl-CoA + H2O → cis-erucic acid + CoA + H+ in the cytosol. (13Z)-docosenoyl-CoA hydrolase (EC 3.1.2.2), encoded by BAAT or ACOT6.
- (11Z)-docosenoyl-CoA + H2O → cis-cetoleic acid + CoA + H+ in the cytosol. (11Z)-docosenoyl-CoA hydrolase (EC 3.1.2.2), encoded by BAAT or THEM4.
- H2O + tricosanoyl-CoA → CoA + H+ + tricosanoic acid in the cytosol. Tricosanoyl-CoA hydrolase (EC 3.1.2.2), encoded by BAAT or ACOT6.
- H2O + tetracosanoyl-CoA → CoA + H+ + lignocerate in the cytosol. Tetracosenoyl-CoA hydrolase (EC 3.1.2.2), encoded by BAAT or THEM4. PMID 10092594, 9153233, 16103133, 16940157, 16103133, 16940157, 10578051, 16103133, 16940157, 16103133, 16940157, 16103133, 16940157, 16940157.
- (15Z)-tetracosenoyl-CoA + H2O → CoA + H+ + nervonic acid in the cytosol. (15Z)-tetracosenoyl-CoA hydrolase (EC 3.1.2.2), encoded by BAAT or ACOT6.
- H2O + hexacosanoyl-CoA → cerotic acid + CoA + H+ in the cytosol. Hexacosanoyl-CoA hydrolase (EC 3.1.2.2), encoded by BAAT or ACOT6.
- H2O + hexacosenoyl-CoA → CoA + H+ + ximenic acid in the cytosol. Hexacosenoyl-CoA hydrolase (EC 3.1.2.2), encoded by BAAT or ACOT6.
- H2O + linolenoyl-CoA → CoA + H+ + linolenate in the cytosol. Linolenoyl-CoA hydrolase (EC 3.1.2.2), encoded by ACOT1 or ACOT7 or BAAT.
- (6Z,9Z,12Z,15Z)-octadecatetraenoyl-CoA + H2O → CoA + H+ + stearidonic acid in the cytosol. (6Z,9Z,12Z,15Z)-octadecatetraenoyl-CoA hydrolase (EC 3.1.2.2), encoded by ACOT1 or ACOT7 or BAAT or THEM4.
- (8Z,11Z,14Z,17Z)-eicosatetraenoyl-CoA + H2O → CoA + H+ + omega-3-arachidonic acid in the cytosol. (8Z,11Z,14Z,17Z)-eicosatetraenoyl-CoA hydrolase (EC 3.1.2.2), encoded by ACOT1 or BAAT or ACOT6.
- (5Z,8Z,11Z,14Z,17Z)-eicosapentaenoyl-CoA + H2O → CoA + EPA + H+ in the cytosol. (5Z,8Z,11Z,14Z,17Z)-eicosapentaenoyl-CoA hydrolase (EC 3.1.2.2), encoded by ACOT1 or BAAT or ACOT6.
- (7Z,10Z,13Z,16Z,19Z)-docosapentaenoyl-CoA + H2O → CoA + DPA + H+ in the cytosol. (7Z,10Z,13Z,16Z,19Z)-docosapentaenoyl-CoA hydrolase (EC 3.1.2.2), encoded by BAAT or ACOT6.
- (9Z,12Z,15Z,18Z,21Z)-tetracosapentaenoyl-CoA + H2O → (9Z,12Z,15Z,18Z,21Z)-TPA + CoA + H+ in the cytosol. (9Z,12Z,15Z,18Z,21Z)-tetracosapentaenoyl-CoA hydrolase (EC 3.1.2.2), encoded by BAAT or ACOT6.
- (6Z,9Z,12Z,15Z,18Z,21Z)-tetracosahexaenoyl-CoA + H2O → (6Z,9Z,12Z,15Z,18Z,21Z)-THA + CoA + H+ in the cytosol. (6Z,9Z,12Z,15Z,18Z,21Z)-tetracosahexaenoyl-CoA hydrolase (EC 3.1.2.2), encoded by BAAT or ACOT6.
- (4Z,7Z,10Z,13Z,16Z,19Z)-docosahexaenoyl-CoA + H2O → CoA + DHA + H+ in the cytosol. (4Z,7Z,10Z,13Z,16Z,19Z)-docosahexaenoyl-CoA hydrolase (EC 3.1.2.2), encoded by BAAT or ACOT6.
- (11Z,14Z,17Z)-eicosatrienoyl-CoA + H2O → (11Z,14Z,17Z)-eicosatrienoic acid + CoA + H+ in the cytosol. (11Z,14Z,17Z)-eicosatrienoyl-CoA hydrolase (EC 3.1.2.2), encoded by ACOT1 or ACOT7 or BAAT.
- 13,16,19-docosatrienoyl-CoA + H2O → 13,16,19-docosatrienoic acid + CoA + H+ in the cytosol. 13,16,19-docosatrienoyl-CoA hydrolase (EC 3.1.2.2), encoded by BAAT or ACOT6.
- 10,13,16,19-docosatetraenoyl-CoA + H2O → 10,13,16,19-docosatetraenoic acid + CoA + H+ in the cytosol. 10,13,16,19-docosatetraenoyl-CoA hydrolase (EC 3.1.2.2), encoded by BAAT or ACOT6.
- 12,15,18,21-tetracosatetraenoyl-CoA + H2O → 12,15,18,21-tetracosatetraenoic acid + CoA + H+ in the cytosol. 12,15,18,21-tetracosatetraenoyl-CoA hydrolase (EC 3.1.2.2), encoded by BAAT or ACOT6.
- H2O + linoleoyl-CoA → CoA + H+ + linoleate in the cytosol. Linoleoyl-CoA hydrolase (EC 3.1.2.2), encoded by ACOT1 or ACOT7 or BAAT or ACOT13 or THEM4.
- gamma-linolenoyl-CoA + H2O → CoA + gamma-linolenate + H+ in the cytosol. Gamma-linolenoyl-CoA hydrolase (EC 3.1.2.2), encoded by ACOT1 or ACOT7 or BAAT or ACOT13 or THEM4.
- dihomo-gamma-linolenoyl-CoA + H2O → CoA + dihomo-gamma-linolenate + H+ in the cytosol. Dihomo-gamma-linolenoyl-CoA hydrolase (EC 3.1.2.2), encoded by ACOT1 or ACOT7 or BAAT or ACOT13 or THEM4.
- arachidonoyl-CoA + H2O → arachidonate + CoA + H+ in the cytosol. Arachidonyl-CoA hydrolase (EC 3.1.2.2), encoded by ACOT1 or ACOT7 or BAAT or ACOT13 or THEM4.
- (7Z,10Z,13Z,16Z)-docosatetraenoyl-CoA + H2O → adrenic acid + CoA + H+ in the cytosol. (7Z,10Z,13Z,16Z)-docosatetraenoyl-CoA hydrolase (EC 3.1.2.2), encoded by BAAT or ACOT6.
- (9Z,12Z,15Z,18Z)-tetracosatetraenoyl-CoA + H2O → (9Z,12Z,15Z,18Z)-TTA + CoA + H+ in the cytosol. (9Z,12Z,15Z,18Z)-tetracosatetraenoyl-CoA hydrolase (EC 3.1.2.2), encoded by BAAT or ACOT6.
- (6Z,9Z,12Z,15Z,18Z)-tetracosapentaenoyl-CoA + H2O → (6Z,9Z,12Z,15Z,18Z)-TPA + CoA + H+ in the cytosol. (6Z,9Z,12Z,15Z,18Z)-tetracosapentaenoyl-CoA hydrolase (EC 3.1.2.2), encoded by BAAT or ACOT6.
- (4Z,7Z,10Z,13Z,16Z)-docosapentaenoyl-CoA + H2O → (4Z,7Z,10Z,13Z,16Z)-DPA + CoA + H+ in the cytosol. (4Z,7Z,10Z,13Z,16Z)-docosapentaenoyl-CoA hydrolase (EC 3.1.2.2), encoded by BAAT or THEM4.
- (11Z,14Z)-eicosadienoyl-CoA + H2O → (11Z,14Z)-eicosadienoic acid + CoA + H+ in the cytosol. (11Z,14Z)-eicosadienoyl-CoA hydrolase (EC 3.1.2.2), encoded by ACOT1 or BAAT or ACOT6.
- (13Z,16Z)-docosadienoyl-CoA + H2O → (13Z,16Z)-docosadienoic acid + CoA + H+ in the cytosol. (13Z,16Z)-docosadienoyl-CoA hydrolase (EC 3.1.2.2), encoded by BAAT or ACOT6.
- 10,13,16-docosatrienoyl-CoA + H2O → (10Z,13Z,16Z)-docosatrienoic acid + CoA + H+ in the cytosol. 10,13,16-docosatrienoyl-CoA hydrolase (EC 3.1.2.2), encoded by BAAT or THEM4.
- H2O + propanoyl-CoA → CoA + H+ + propanoate in the peroxisome. Propanoyl-CoA hydrolase (peroxisomal) (EC 3.1.2.2), encoded by ACOT8. PMID 11013297, 11013297.
- acetyl-CoA + H2O → acetate + CoA + H+ in the peroxisome. Acetyl-CoA hydrolase (peroxisomal) (EC 3.1.2.27), encoded by ACOT8 or ACOT4. PMID 10092594, 16756494.
- formyl-CoA + H2O → CoA + formate + H+ in the peroxisome. Formyl-CoA hydrolase, no gene assigned. PMID 9166898.
- formyl-CoA + H2O → CoA + formate + H+ in the cytosol. Formyl-CoA hydrolase, no gene assigned. PMID 9166898.
- butyryl-CoA + H2O → butyrate + CoA + H+ in the cytosol. Butyryl-CoA hydrolase (EC 3.1.2.2), encoded by ACOT12.
- H2O + octanoyl-CoA → CoA + H+ + octanoic acid in the cytosol. Octanoyl-CoA hydrolase (EC 3.1.2.2), encoded by ACOT7.
- decanoyl-CoA + H2O → CoA + decanoic acid + H+ in the cytosol. Decanoyl-CoA hydrolase (EC 3.1.2.2), encoded by ACOT7.
- H2O + undecanoyl-CoA → CoA + H+ + undecylic acid in the cytosol. Undecanoyl-CoA hydrolase (EC 3.1.2.2), encoded by ACOT7.

Subsystem: Acyl-CoA hydrolysis